Terpenoid backbone biosynthesis in Petroclostridium xylanilyticum
Subsystem of 1792311.0 (lanl/friendlyNets), a genome-scale metabolic model of Petroclostridium xylanilyticum. It holds 13 reactions and 7 genes.
The model file names no subsystems; reactions are grouped by the subsystem or pathway that their identifiers have in BiGG, VMH, KEGG or MetaCyc, so a group may be only a fragment of its pathway.

- 2-C-methyl-D-erythritol4-phosphate + NADP <=> 1-deoxy-D-xylulose5-phosphate + NADPH + H+ in the cytosol. 1-Deoxy-D-xylulose-5-phosphate isomeroreductase (EC 1.1.1.267), encoded by WP_094547362.1.
- CTP + 2-C-methyl-D-erythritol4-phosphate => PPi + 4--cytidine5-diphospho-2-C-methyl-D-erythritol in the cytosol. CTP: 2-C-Methyl-D-erythritol 4-phosphate cytidylyltransferase (EC 2.7.7.60), encoded by WP_094548451.1.
- 4--cytidine5-diphospho-2-C-methyl-D-erythritol + ATP => ADP + H+ + 2-phospho-4--cytidine5-diphospho-2-C-methyl-D-erythritol in the cytosol. ATP:4-(Cytidine 5'-diphospho)-2-C-methyl-D-erythritol 2-phosphotransferase (EC 2.7.1.148), encoded by WP_094551161.1.
- 2-phospho-4--cytidine5-diphospho-2-C-methyl-D-erythritol <=> 2-C-methyl-D-erythritol2-4-cyclodiphosphate + CMP in the cytosol. 2-Phospho-4-(cytidine 5'-diphospho)-2-C-methyl-D-erythritol CMP-lyase (cyclizing) (EC 4.6.1.12), encoded by WP_094548349.1.
- 2 H+ + 2-C-methyl-D-erythritol2-4-cyclodiphosphate + 2 Reducedferredoxin => H2O + 1-Hydroxy-2-methyl-2-butenyl 4-diphosphate + 2 Oxidizedferredoxin in the cytosol. (E)-4-hydroxy-3-methylbut-2-en-1-yl-diphosphate:oxidized ferredoxinoxidoreductase (hydrating) (EC 1.17.7.1), no gene assigned.
- NADPH + H+ + 1-Hydroxy-2-methyl-2-butenyl 4-diphosphate => H2O + NADP + Isopentenyldiphosphate in the cytosol. isopentenyl-diphosphate:NAD(P)+ oxidoreductase (EC 1.17.1.2), no gene assigned.
- Isopentenyldiphosphate <=> DMAPP in the cytosol. Isopentenyl-diphosphate delta3-delta2-isomerase (EC 5.3.3.2), encoded by WP_094546955.1.
- Isopentenyldiphosphate + DMAPP => PPi + H+ + Geranyldiphosphate in the cytosol. Dimethylallyl-diphosphate:isopentenyl-diphosphate (EC 2.5.1.1), no gene assigned.
- Geranyldiphosphate + Isopentenyldiphosphate => PPi + H+ + Farnesyldiphosphate in the cytosol. Geranyl-diphosphate:isopentenyl-diphosphate geranyltrans-transferase (EC 2.5.1.10), encoded by WP_094546983.1.
- 4 Isopentenyldiphosphate + Farnesyldiphosphate => 4 PPi + 4 H+ + all-trans-Heptaprenyl diphosphate in the cytosol. (2E,6E)-farnesyl-diphosphate:isopentenyl-diphosphate farnesyltranstransferase (adding 4 isopentenyl units) (EC 2.5.1.30), encoded by WP_094550733.1.
- 7 Isopentenyldiphosphate + trans,trans,cis-Geranylgeranyl diphosphate => 7 PPi + 7 H+ + Bactoprenyl diphosphate in the cytosol. (2E,6E)-farnesyl-diphosphate:isopentenyl-diphosphate cistransferase (adding 8 isopentenyl units) (EC 2.5.1.31), no gene assigned.
- 2 NADPH + 2 H+ + HMG-CoA => Mevalonic acid + 2 NADP + CoA in the cytosol. (R)-Mevalonate:NADP+ oxidoreductase (CoA acylating) (EC 1.1.1.34), no gene assigned.
- ATP + H+ + Isopentenyl phosphate => ADP + Isopentenyldiphosphate in the cytosol. isopentenyl phosphate kinase (EC 2.7.4.-, 2.7.4.26), no gene assigned.

Genes: WP_094547362.1, WP_094546955.1, WP_094548349.1, WP_094551161.1, WP_094548451.1, WP_094546983.1, WP_094550733.1